modelSbo (franciscozorrilla/Chalmers-iGEM2018): Lysine degradation
Organism: an organism or community that the file does not name
15 reactions and 16 genes.

- 2 acetyl-CoA => acetoacetyl-CoA + coenzyme A in the cytoplasm. acetyl-CoA C-acetyltransferase (EC 2.3.1.9), encoded by KQC40596.1. Included by getModelFromHomology
- 2 acetyl-CoA => acetoacetyl-CoA + coenzyme A in the mitochondrion. acetyl-CoA C-acetyltransferase (EC 2.3.1.9), encoded by KQC40596.1. Included by getModelFromHomology
- acetaldehyde + H2O + NAD => acetate + 2 H+ + NADH in the mitochondrion. aldehyde dehydrogenase (acetylaldehyde, NAD) (EC 1.2.1.5), encoded by KQC40567.1 or KQC40810.1 or KQC41919.1 or KQC41920.1 or KQC44387.1. Included by getModelFromHomology
- acetaldehyde + H2O + NADP(+) => acetate + 2 H+ + NADPH in the mitochondrion. aldehyde dehydrogenase (acetylaldehyde, NADP) (EC 1.2.1.5), encoded by KQC40567.1 or KQC40810.1 or KQC41919.1 or KQC41920.1 or KQC44387.1. Included by getModelFromHomology
- H2O + indol-3-ylacetaldehyde + NAD => 2 H+ + indole-3-acetate + NADH in the mitochondrion. aldehyde dehydrogenase (indole-3-acetaldehyde, NAD) (EC 1.2.1.5), encoded by KQC40567.1 or KQC40810.1 or KQC41919.1 or KQC41920.1 or KQC44387.1. Included by getModelFromHomology
- H2O + indol-3-ylacetaldehyde + NADP(+) => 2 H+ + indole-3-acetate + NADPH in the mitochondrion. aldehyde dehydrogenase (indole-3-acetaldehyde, NADP) (EC 1.2.1.5), encoded by KQC40567.1 or KQC40810.1 or KQC41919.1 or KQC41920.1 or KQC44387.1. Included by getModelFromHomology
- 4-aminobutanal + H2O + NAD => gamma-aminobutyrate + 2 H+ + NADH in the mitochondrion. Aminobutyraldehyde dehydrogenase (EC 1.2.1.5), encoded by KQC40567.1 or KQC40810.1 or KQC41919.1 or KQC41920.1 or KQC44387.1. Included by getModelFromHomology
- H+ + L-allysine + L-glutamate + NADPH => H2O + L-saccharopine + NADP(+) in the cytoplasm. saccharopine dehydrogenase (NADP, L-glutamate forming) (EC 1.5.1.10), encoded by KQC41304.1. Included by getModelFromHomology
- H2O + L-saccharopine + NAD => 2-oxoglutarate + H+ + L-lysine + NADH in the cytoplasm. saccharopine dehydrogenase (NAD, L-lysine forming) (EC 1.5.1.7), encoded by KQC43177.1. Included by getModelFromHomology
- acetaldehyde + H2O + NADP(+) => acetate + 2 H+ + NADPH in the cytoplasm. aldehyde dehydrogenase (acetaldehyde, NADP) (EC 1.2.1.4), encoded by KQC40567.1 or KQC40810.1 or KQC41919.1 or KQC41920.1 or KQC44387.1. Included by getModelFromHomology
- H2O + indol-3-ylacetaldehyde + NADP(+) => 2 H+ + indole-3-acetate + NADPH in the cytoplasm. aldehyde dehydrogenase (indole-3-acetaldehyde, NADP) (EC 1.2.1.4), encoded by KQC40567.1 or KQC40810.1 or KQC41919.1 or KQC41920.1 or KQC44387.1. Included by getModelFromHomology
- H2O + NADP(+) + succinic semialdehyde => 2 H+ + NADPH + succinate in the cytoplasm. succinate-semialdehyde dehydrogenase (NADP) (EC 1.2.1.16), encoded by KQC45425.1. Included by getModelFromHomology
- dihydrolipoamide + NAD => H+ + lipoamide + NADH in the mitochondrion. glycine-cleavage complex (lipoamide) (EC 1.2.4.2, 1.4.4.2, 1.8.1.4, 2.1.2.10, 2.3.1.61), encoded by (KQC44174.1 and KQC41939.1) or (KQC44174.1 and KQC43321.1) or (KQC44827.1 and KQC40606.1) or (KQC45714.1 and KQC44949.1 and KQC40606.1). Included by getModelFromHomology
- 2-oxoglutarate + H+ + lipoamide => carbon dioxide + S(8)-succinyldihydrolipoamide in the mitochondrion. oxoglutarate dehydrogenase (lipoamide) (EC 1.2.4.2, 1.8.1.4, 2.3.1.61), encoded by (KQC44827.1 and KQC40606.1) or (KQC44174.1 and KQC43321.1). Included by getModelFromHomology
- coenzyme A + S(8)-succinyldihydrolipoamide => dihydrolipoamide + succinyl-CoA in the mitochondrion. oxoglutarate dehydrogenase (dihydrolipoamide S-succinyltransferase) (EC 1.2.4.2, 1.8.1.4, 2.3.1.61), encoded by (KQC44827.1 and KQC40606.1) or (KQC44174.1 and KQC43321.1). Included by getModelFromHomology